Cardiolipin Biosynthesis CL(a-13:0/18:2(9Z,11Z)/i-22:0/i-20:0)[rac] (SMP0406999)

Organism: Mus musculus
Category: Metabolite Pathway / Metabolic

Description
Cardiolipin (CL) is an important component of the inner mitochondrial membrane where it constitutes about 20% of the total lipid composition. It is essential for the optimal function of numerous enzymes that are involved in mitochondrial energy metabolism (Wikipedia). Cardiolipin biosynthesis occurs mainly in the mitochondria, but there also exists an alternative synthesis route for CDP-diacylglycerol that takes place in the endoplasmic reticulum. This second route may supplement this pathway. All membrane-localized enzymes are coloured dark green in the image. First, dihydroxyacetone phosphate (or glycerone phosphate) from glycolysis is used by the cytosolic enzyme glycerol-3-phosphate dehydrogenase [NAD(+)] to synthesize sn-glycerol 3-phosphate. Second, the mitochondrial outer membrane enzyme glycerol-3-phosphate acyltransferase esterifies an acyl-group to the sn-1 position of sn-glycerol 3-phosphate to form 1-acyl-sn-glycerol 3-phosphate (lysophosphatidic acid or LPA). Third, the enzyme 1-acyl-sn-glycerol-3-phosphate acyltransferase converts LPA into phosphatidic acid (PA or 1,2-diacyl-sn-glycerol 3-phosphate) by esterifying an acyl-group to the sn-2 position of the glycerol backbone. PA is then transferred to the inner mitochondrial membrane to continue cardiolipin synthesis. Fourth, magnesium-dependent phosphatidate cytidylyltransferase catalyzes the conversion of PA into CDP-diacylglycerol. Fifth, CDP-diacylglycerol--glycerol-3-phosphate 3-phosphatidyltransferase synthesizes phosphatidylglycerophosphate (PGP). Sixth, phosphatidylglycerophosphatase and protein-tyrosine phosphatase dephosphorylates PGP to form phosphatidylglycerol (PG). Last, cardiolipin synthase catalyzes the synthesis of cardiolipin by transferring a phosphatidyl group from a second CDP-diacylglycerol to PG. It requires a divalent metal cation cofactor.

Reactions among these elements
1. Dihydroxyacetone phosphate + NADH => Glycerol 3-phosphate + NAD; enzyme: Glycerol-3-phosphate dehydrogenase [NAD(+)], cytoplasmic (Gpd1)
2. Anteisotridecanoyl-CoA + Glycerol 3-phosphate => Coenzyme A + LysoPA(a-13:0/0:0); enzyme: Glycerol-3-phosphate acyltransferase
3. LysoPA(a-13:0/0:0) + (9Z,11Z)-Octadecadienoyl-CoA => PA(a-13:0/18:2(9Z,11Z)) + Coenzyme A; enzyme: 1-Acyl-sn-glycerol-3-phosphate acyltransferase epsilon
4. Cytidine triphosphate + PA(a-13:0/18:2(9Z,11Z)) => Pyrophosphate + CDP-DG(a-13:0/18:2(9Z,11Z)); enzyme: Phosphatidate cytidylyltransferase 2
5. CDP-DG(a-13:0/18:2(9Z,11Z)) + Glycerol 3-phosphate => PGP(a-13:0/18:2(9Z,11Z)) + Cytidine monophosphate; enzyme: CDP-diacylglycerol--glycerol-3-phosphate 3-phosphatidyltransferase, mitochondrial

Proteins
Glycerol-3-phosphate dehydrogenase [NAD(+)], cytoplasmic (Gpd1, P13707); Glycerol-3-phosphate dehydrogenase [NAD(+)], cytoplasmic (Gpd1, Q5DTS5); 1-Acyl-sn-glycerol-3-phosphate acyltransferase epsilon (Agpat5, Q9D1E8); 1-acyl-sn-glycerol-3-phosphate acyltransferase epsilon (Agpat5, Q8CGN6); Phosphatidate cytidylyltransferase 2 (Cds2, Q99L43); Phosphatidate cytidylyltransferase 2 (Cds2, Q6NSU1); CDP-diacylglycerol--glycerol-3-phosphate 3-phosphatidyltransferase, mitochondrial (Pgs1, Q8BHF7); CDP-diacylglycerol--glycerol-3-phosphate 3-phosphatidyltransferase, mitochondrial (Pgs1, Q8R4R7); Phosphatidylglycerophosphatase and protein-tyrosine phosphatase 1 (Ptpmt1, Q66GT5); Phosphatidylglycerophosphatase and protein-tyrosine phosphatase 1 (Ptpmt1, Q9D622); Glycerol-3-phosphate acyltransferase; Cardiolipin synthase

Genes in the diagram
Gpam, Crls1

Metabolites
(9Z,11Z)-Octadecadienoyl-CoA; Anteisotridecanoyl-CoA; CDP-DG(a-13:0/18:2(9Z,11Z)); CDP-DG(i-22:0/i-20:0); Coenzyme A; Cytidine monophosphate; Cytidine triphosphate; Dihydroxyacetone phosphate; Glycerol 3-phosphate; Hydrogen Ion; LysoPA(a-13:0/0:0); NAD; NADH; PA(a-13:0/18:2(9Z,11Z)); PG(16:0/16:0); PGP(a-13:0/18:2(9Z,11Z)); Phosphate; Pyrophosphate; Water

References
PMID 3027100, PMID 3755721, PMID 3015943, PMID 1721057, PMID 16682971, PMID 16141072